Glycolysis / Gluconeogenesis in an organism or community that the file does not name
Subsystem of S54_minglc_871_04-11-2021 (andreas-wagner-uzh/community-assembly-2022), a genome-scale metabolic model of an organism or community that the file does not name. It holds 4 reactions.
The model file names no subsystems; reactions are grouped by the subsystem or pathway that their identifiers have in BiGG, VMH, KEGG or MetaCyc, so a group may be only a fragment of its pathway.

reaction | equation | compartment | EC | gene rule | PMID
D-Glyceraldehyde-3-phosphate:NAD+ oxidoreductase(phosphorylating) | NADH + H+ + 1,3-Bisphospho-D-glycerate → NAD + Phosphate + Glyceraldehyde3-phosphate | cytosol | - | - | -
3-Phospho-D-glyceroyl phosphate 2,3-phosphomutase | 1,3-Bisphospho-D-glycerate ⇌ DPG | cytosol | - | - | -
alpha-D-Glucose 6-phosphate phosphohydrolase | H2O + 6-O-phosphonato-alpha-D-glucopyranose → Phosphate + ALPHA-D-GLUCOSE | cytosol | - | - | -
alpha-D-Glucose 1-epimerase | ALPHA-D-GLUCOSE ⇌ beta-D-Glucose | cytosol | - | - | -